One subsystem of Path2Models BMID000000140509, a genome-scale metabolic model of Pedobacter saltans (strain ATCC 51119 / DSM 12145 / JCM 21818 / LMG 10337 / NBRC 100064 / NCIMB 13643): 10 reactions and 13 genes.
The model assigns no subsystems; reactions are grouped by the KEGG pathway of their KEGG reaction, so a group may be only a fragment of its pathway. Arrows are two-way because the pipeline did not curate directions.

1. L-cysteine:[ThiI] sulfurtransferase, EC 2.8.1.7
   L-cysteine zwitterion + [Enzyme]-cysteine <-> L-alanine zwitterion + [Enzyme]-S-sulfanylcysteine  (intracellular)
   Genes: Pedsa_1357 or Pedsa_2074
   KEGG R07460

2. ATP:4-amino-2-methyl-5-phosphomethylpyrimidine phosphotransferase, EC 2.7.4.7
   2-Methyl-4-amino-5-hydroxymethylpyrimidine diphosphate + ADP <-> ATP + 4-amino-2-methyl-5-phosphonatomethylpyrimidine(2-)  (intracellular)
   Genes: Pedsa_1383 or MetaCyc_GHB2_1410_MONOMER
   KEGG R04509

3. ATP:4-amino-5-hydroxymethyl-2-methylpyrimidine 5-phosphotransferase, EC 2.7.1.49
   H(+) + ADP + 4-amino-2-methyl-5-phosphonatomethylpyrimidine(2-) <-> ATP + 4-amino-5-hydroxymethyl-2-methylpyrimidine  (intracellular)
   Genes: Pedsa_1383 or MetaCyc_GHB2_1410_MONOMER
   KEGG R03471

4. R03472
   4-amino-5-hydroxymethyl-2-methylpyrimidine <-> 5-amino-1-(5-phosphonato-D-ribosyl)imidazol-3-ium  (intracellular)
   Genes: Pedsa_1385
   KEGG R03472

5. 2-methyl-4-amino-5-hydroxymethylpyrimidine-diphosphate:4-methyl-5-(2-phosphoethyl)-thiazole 2-methyl-4-aminopyridine-5-methenyltransferase, EC 2.5.1.3
   H(+) + 2-Methyl-4-amino-5-hydroxymethylpyrimidine diphosphate + 4-methyl-5-(2-phosphonatooxyethyl)thiazole(2-) <-> diphosphate(3-) + thiamine(1+) monophosphate(2-)  (intracellular)
   Genes: Pedsa_1382 or Pedsa_1384 or MetaCyc_GHB2_1409_MONOMER or MetaCyc_GHB2_1411_MONOMER
   KEGG R03223

6. ATP:thiamin-phosphate phosphotransferase, EC 2.7.4.16
   ATP + thiamine(1+) monophosphate(2-) <-> ADP + Thiamine diphosphate  (intracellular)
   Genes: Pedsa_3018 or MetaCyc_GHB2_3078_MONOMER
   KEGG R00617

7. Thiamin diphosphate phosphohydrolase, EC 3.6.1.15
   H2O + Thiamine diphosphate <-> H(+) + thiamine(1+) monophosphate(2-) + phosphate  (intracellular)
   Genes: Pedsa_3018
   KEGG R00615

8. 1-Deoxy-D-xylulose-5-phosphate pyruvate-lyase (carboxylating), EC 2.2.1.7
   H(+) + pyruvate + D-glyceraldehyde 3-phosphate <-> CO(2) + 1-deoxy-D-xylulose 5-phosphate(2-)  (intracellular)
   Genes: Pedsa_3256 or MetaCyc_GHB2_3317_MONOMER
   KEGG R05636

9. 2-(2-carboxy-4-methylthiazol-5-yl)ethyl phosphate isomerase, EC 5.3.99.10
   2-(2-carboxy-4-methylthiazol-5-yl)ethyl phosphate <-> (R,Z)- 2-(2-carboxy-4-methylthiazol-5(2H)-ylidene)ethyl phosphate  (intracellular)
   KEGG R09977

10. ATP:4-methyl-5-(2-hydroxyethyl)-thiazole 2-phosphotransferase, EC 2.7.1.50
   H(+) + ADP + 4-methyl-5-(2-phosphonatooxyethyl)thiazole(2-) <-> ATP + 5-(2-hydroxyethyl)-4-methylthiazole  (intracellular)
   Genes: MetaCyc_GHB2_1410_MONOMER
   KEGG R04448

Subsystem: Thiamine metabolism